One subsystem of Lactobacillus rhamnosus strain Lr044 (Tjmoutinho/Lactobacillus), a genome-scale metabolic model of Lacticaseibacillus rhamnosus: 4 reactions and 2 genes.
The model file names no subsystems; reactions are grouped by the subsystem or pathway that their identifiers have in BiGG, VMH, KEGG or MetaCyc, so a group may be only a fragment of its pathway.

- H2O + H+ + Cyromazine ⇌ NH3 + N-Cyclopropylammeline in the cytosol. rxn04779 (EC 3.5.4.-), encoded by 47715__SBML_DOTbSBML_DOT__peg_._198.
- H2O + H+ + N-Cyclopropylammeline ⇌ NH3 + N-Cyclopropylammelide in the cytosol. rxn04780 (EC 3.5.4.-), encoded by 47715__SBML_DOTbSBML_DOT__peg_._198.
- H2O + H+ + N-Cyclopropylammelide ⇌ Cyanuric acid + Cyclopropylamine in the cytosol. rxn04781 (EC 3.5.4.-), encoded by 47715__SBML_DOTbSBML_DOT__peg_._198.
- H2O + Biuret ⇌ NH3 + Allophanate in the cytosol. biuret amidohydrolase (EC 3.5.1.84), encoded by 47715__SBML_DOTbSBML_DOT__peg_._2459.

Subsystem: Atrazine degradation